Exchange/demand reactions in Homo sapiens
Subsystem of blankName (saracardoso/Metabolic_Models), a genome-scale metabolic model of Homo sapiens. It holds 1497 reactions.

- H+ [extracellular] + inositol-1-phosphate [extracellular] ⇌ H+ [cytosol] + inositol-1-phosphate [cytosol]. Transport of Myo-Inositol 1-Phosphate, Proton Symport, no gene assigned. PMID 8145081.
Boundary reactions, extracellular, closed by default: benzo[a]pyrene; naphthalene; aflatoxin B1; trichloroethene; bromobenzene; 7,12-dimethylbenz[a]anthracene; 1-nitronaphthalene; 1,1-dichloroethylene; 1,2-dibromoethane; chylomicron; SMCFA-blood-pool; heptylic acid; undecylic acid; NEFA blood pool in; VLDL; HDL; LDL; HDL remnant; NEFA blood pool out; phospholipids extracellular pool; PNP; lactose; thiamin-PPP; heme; dihydroneopterin; heparan sulfate proteoglycan; chondroitin sulfate A (GalNAc4S-GlcA) proteoglycan; chondroitin sulfate B - dermatan sulfate (IdoA2S-GalNAc4S) proteoglycan; chondroitin sulfate E (GalNAc4,6diS-GlcA) proteoglycan; hyaluronan biosynthesis, precursor 1; sialyl-Tn antigen; disialyl-T antigen; LPL; iodide; gamma-tocotrienol; chitin-component; 1-organyl-2-lyso-sn-glycero-3-phosphocholine; 10-formyl-THF; 10-formyl-THF-glu(5); 10-formyl-THF-glu(6); 10-formyl-THF-glu(7); fatty acid pool; (24R)-24,25-dihydroxycalciol; 4-nitrocatechol; 4-hydroxy-tolbutamide; 4-nitrophenyl-sulfate; pentaglutamyl-folate(THF); 6beta-hydroxytestosterone; hexaglutamyl-folate(THF); heptaglutamyl-folate(THF); N-acetylglucosamine; acetylcholine; sialyl(1,3)-sialyl(2,6)-galactosylgloboside; sialyl(2,3)-sialyl(2,6)-galactosylgloboside; 3,8-LD1; disialylgalactosylgloboside; VI3NeuAc-nLc6Cer; antipyrine; alpha-pinene-oxide; (+)-alpha-pinene; bilirubin-monoglucuronoside; CMP; coumarin; deoxyadenosine; deoxyguanosine; digalactosylceramidesulfate; edaravone; 2,6-dimethylheptanoyl-carnitine; deoxyribose; aflatoxin B1-exo-8,9-epoxide; ebastine; hydroxylated-ebastine; III3Fuc-nLc6Cer; glycolipid; fucacgalfucgalacglcgalgluside heparan sulfate; fucfuc132galacglcgal14acglcgalgluside heparan sulfate; fucfucfucgalacglcgal14acglcgalgluside heparan sulfate; lacto-N-fucopentaosyl-III-ceramide; fucgalfucgalacglcgalgluside heparan sulfate; fucosyl-galactosylgloboside; galfuc12gal14acglcgalgluside heparan sulfate; galfucgalacglcgal14acglcgalgluside heparan sulfate; GD1c; GP1c; GP1calpha; GT1a; guanine; 4-hydroxy-17beta-estradiol; umbelliferone; 6-hydroxypaclitaxel; IDP; leukotriene A4; maltotriose; 3-mercaptolactate-cysteine-disulfide; nifedipine; hydroxy-nifedipine; hydroxide; (1R,2S)-naphthalene 1,2-oxide; perillyl alcohol; sphingosylphosphorylcholine; starch structure 1; starch structure 2; paclitaxel; tolbutamide; trehalose; 3,5,3-triiodothyronine-4-sulfate; testosterone sulfate; tyramine-O-sulfate; 12-hydroxydodecanoic acid; 14-hydroxytetradecanoic acid; 16-hydroxyhexadecanoic acid; 19-hydroxytestosterone; maltodecaose; phenylacetylglycine; itaconate; D-ribulose; hyodeoxycholate; glycodeoxycholate; 4-nitrophenyl-phosphate; 5-L-gamma-glutamyl; agmatine; G00022; N-acetyl-D-mannosamine; spermine dialdehyde; G00082; G00083; V3(NeuAc)2-Gb5Cer; n5m2masn; glcnac-alpha-1,4-core 2; eumelanin; core 5; core 7; core 8; 4-hydroxyretinoic acid; dolichol; albumin; Fatty Acid 9-Cis-Retinol; ceramide-1P pool; (4Z,7Z,10Z,13Z,16Z)-DPA; Ley Glycolipid; glycogenin G4G7; Glycogen, Structure 4 (Glycogenin-1,6-{2[1,4-Glc], [1,4-Glc]}); Glycogen, Structure 5 (Glycogenin-2[1,4-Glc]); (6Z,9Z)-octadecadienoic acid; 1-acylglycerol-3P pool; (6Z,9Z,12Z,15Z,18Z,21Z)-THA; (6Z,9Z,12Z,15Z,18Z)-TPA; cholest-5-ene-3beta,7alpha,24(S)-triol; cholest-5-ene-3beta,7alpha,25-triol; cholest-5-ene-3beta,7alpha,27-triol.
Boundary reactions, extracellular, closed by default: 6-[(1S,2R)-1,2-dihydroxy-3-triphosphooxypropyl]-7,8-dihydropterin; dTMP; dTTP; isomaltose; gamma-glutamyl-beta-cyanoalanine; gamma-glutamyl-3-aminopropiononitrile; GM2; prostaglandin H2; prostaglandin I2; dTDP; L-3-cyanoalanine; antichymotrypsin; antitrypsin; apoA1; fibrinogen; haptoglobin; plasminogen; prothrombin; reverse triiodthyronine; prostaglandin B1; prostaglandin C1; prostaglandin C2; prostaglandin G2; malonyl-CoA; eicosanoyl-CoA; CoA; 3-oxodocosanoyl-CoA; spermine monoaldehyde; spermidine monoaldehyde 2; spermidine dialdehyde; spermidine monoaldehyde 1; maltopentaose; beta-casomorphin; beta-casomorphin (1-6); neocasomorphin; neocasomorphin (1-5); apelin-13; apelin-(1-12); maltoheptaose; maltononaose; kinetensin; kinetensin 1-7; kinetensin 1-8; neuromedin N; neuromedin N(1-4); kinetensin 1-3; kinetensin 4-8; N-acetyl-seryl-aspartyl-lysyl-proline; N-acetyl-seryl-aspartate; lysyl-proline; UDP-galactose; D-galactosyl-N-acylsphingosine; alloxan; alpha-CEHC-glucuronide; 3-carboxy-alpha-chromanol; Malonyl Carnitine; Lauroyl Carnitine; Tetradecadienoyl Carnitine; Beta-Glucans; Beta Glucan-Glycocholate Complex; Beta Glucan-Taurocholic Acid Complex; Beta Glucan-Taurodeoxycholic Acid Complex; Gums; Guar Gum-Deoxyxholic Acid Complex; Guar Gum-Glycocholate Complex; Guar Gum-Taurocholic Acid Complex; Pectin; Pectin-Deoxycholic Acid Complex; Pectin-Glycocholate Complex; Pectin-Taurocholic Acid Complex; Psyllium; Psillium-Glycocholic Acid Complex; Psyllium-Taurocholic Acid Complex; Psyllium-Taurodeoxycholic Acid Complex; S-Sulfo-L-Cysteine; cysteamine; dephospho-CoA; hypotaurine; phosphopantetheine; pantetheine; 5-methylthioadenosine; AICAR; N-carbamoyl-L-aspartate; 3-ureidopropionate; dCMP; xanthosine-5-phosphate; nicotinate ribonucleotide; orotidine-5-phosphate; (6Z,9Z)-octadecadienoylcarnitine; palmitoleoyl-carnitine; 3-Methyl-Thio-Propionate; 21-hydroxypregnenolone; 2-oxoadipate; 3-ureidoisobutyrate; dihydrothymine; 5(S)-HPETE; Acetyl-L-Lysine; Acetyl-Threonine; 2-Hydroxyadipic Acid; 19-Hydroxyandrost-4-Ene-3,17-Dione; biliverdin; N-acetylmethionine; lipoxin B4; N-acetyl-L-alanine; N-acetyl-L-asparagine; 5,12,20-TriHETE; N-formimino-L-glutamate; homocarnosine; 20-COOH-LTB4; 20-OH-LTB4; N-acetyl-L-aspartate; N-(omega)-hydroxyarginine; saccharopine; Cia-5,8, Tetradecadienoic Acid; threonate; 10-HETE; Acetyl Isoleucine (Chemspider Id: 9964364); N-Acetylleucine; Acetylhomoserine; Phenylacetylglycine_phacgly; N-acetyl-L-glutamate; Glycerol 2-Phosphate; L-cysteate; OAA; Phenyllactate; (9E)-tetradecenoic acid; P-Cresol; P-Cresol Sulfate; Alanyl-Arginyl-Cysteine; Alanyl-Arginyl-Glycine; Alanyl-Asparaginyl-Leucine; Alanyl-Glycyl-Lysine; Alanyl-Histidyl-Alanine; Alanyl-Lysine-Threonine; Arginyl-Alanyl-Alanine; Arginyl-Alanine-Phenylalanine; Arginyl-Alanyl-Threonine; Arginyl-Arginine; Arginyl-Arginyl-Lysine; Arginyl-Arginyl-Metheonine; Arginyl-Cystinyl-Glycine; Arginyl-Cystinyl-Serine; Arginyl-Glutamyl-Glutamate; Arginyl-Glutamyl-Proline; Arginyl-Glycyl-Glycine; Arginyl-Histidyl-Threonine; Arginyl-Leucyl-Phenylalanine; Arginyl-Lysyl-Aspartate; Arginyl-Phenylalanine-Arginine; Arginyl-Prolyl-Methionine.
Boundary reactions, extracellular, closed by default: Arginyl-Prolyl-Threonine; Arginyl-Seryl-Serine; Argtyrval; Arginyl-Valyl-Cysteine; Arginyl-Valyl-Tryptophan; Asparaginyl-Asparaginyl-Arginine; Asparaginyl-Cysteinyl-Cysteine; Asparaginyl-Methionyl-Proline; Asparaginyl-Phenylalanyl-Aspartate; Asparaginyl-Phenylalanyl-Cysteine; Asparaginyl-Tyrosyl-Glycine; Asparaginyl-Tyrosyl-Phenylalanine; Asparaginyl-Tyrosyl-Threonine; Asparaginyl-Alanyl-Arginine; Aspartyl-Asparaginyl-Glutamate; Aspartyl-Glutamate; Aspartyl-Glutamyl-Proline; Aspartyl-Glutamyl-Tryptophan; Aspartyl-Histidyl-Cysteine; Aspartyl-Histidyl-Proline; Aspartyl-Lysyl-Glutamate; Aspartyl-Lysyl-Histidine; Aspartyl-Methionyl-Aspartate; Aspartyl-Prolyl-Lysine; Aspartyl-Valyl-Asparagine; Cystyl-Asparaginyl-Methionine; Cystyl-Aspartyl-Phenylalanine; Cystyl-Cysteine; Cystyl-Glutaminyl-Methionine; Cystyl-Glutamyl-Histidine; Cystyl-Glutamyl-Tryptophan; Cystyl-Leucyl-Threonine; Cystyl-Seryl-Methionine; Cystyl-Tyrosyl-Asparagine; Glutaminyl-Asparaginyl-Glutamine; Glutaminyl-Histidyl-Histidine; Glutaminyl-Histidyl-Lysine; Glutaminyl-Lysyl-Lysine; Glutaminyl-Lysyl-Tryptophan; Glutaminyl-Prolyl-Glutamate; Glutaminyl-Tryptophanyl-Glutamate; Glutaminyl-Tyrosyl-Leucine; Glutaminyl-Arginyl-Leucine; Glutaminyl-Asparaginyl-Leucine; Glutamyl-Glutamate; Glutamyl-Isoleucyl-Lysine; Glutamyl-Leucine; Glutamyl-Methionine; Glutamyl-Methioninyl-Histidine; Glutamyl-Threonine; Glutamyl-Threonyl-Lysine; Glutamyl-Tryptophanyl-Alanine; Glycyl-Histidyl-Asparagine; Glycyl-Histidyl-Lysine; Glycyl-Lysyl-Cysteine; Glycyl-Lysyl-Phenylalanine; Glycyl-Tyrosyl-Lysine; Glycyl-Valyl-Histidine; Histidyl-Arginyl-Cysteine; Histidyl-Arginyl-Serine; Histidyl-Aspartate; Histidyl-Cystyl-Cysteine; Histidyl-Glutaminyl-Alanine; Histidyl-Glutamate; Histidyl-Glutamyl-Glutamine; Histidyl-Lysyl-Lysine; Histidyl-Histidyl-Lysine; Histidyl-Lysyl-Alanine; Histidyl-Lysyl-Glutamate; Histidyl-Lysyl-Isoleucine; Histidyl-Lysyl-Threonine; Histidyl-Lysyl-Valine; Histidyl-Methionine; Histidyl-Methionyl-Glutamine; Histidyl-Phenylalanyl-Arginine; Histidyl-Prolyl-Lysine; Histidyl-Tryptophanyl-Histidine; Isoleucyl-Arginyl-Isoleucine; Isoleucyl-Asparaginyl-Histidine; Isolecyl-Aspartate; Isolecyl-Glutaminyl-Glutamate; Isolecyl-Glycyl-Arginine; Isolecyl-Prolyl-Lysine; Isolecyl-Seryl-Arginine; Isolecyl-Tryptophanyl-Tyrosine; Leucyl-Alanyl-Arginine; Leucyl-Asparaginyl-Aspartate; Leucyl-Aspartyl-Lysine; Leucyl-Leucyl-Tryptophan; Leucyl-Proline; Leucyl-Prolyl-Arginine; Leucyl-Seryl-Tryptophan; Leucyl-Tryptophan; Leucyl-Tryptophanyl-Arginine; Leucyl-Tyrosyl-Tyrosine; Leucyl-Valine; Lysyl-Arginyl-Leucine; Lysyl-Cysteinyl-Histidine; Lysyl-Glutaminyl-Phenylalanine; Lysyl-Glutamyl-Glutamate; Lysyl-Lysyl-Lysine; Lysyl-Phenylalanyl-Isoleucine; Lysyl-Tryptophanyl-Arginine; Lysyl-Tyrosyl-Isoleucine; Lysyl-Valyl-Phenylalanine; Lysyl-Valyl-Tryptophan; Methionyl-Arginyl-Leucine; Methionyl-Asparaginyl-Tyrosine; Methionyl-Glutaminyl-Tyrosine; Methionyl-Glycyl-Arginine; Methionyl-Histidyl-Lysine; Methionyl-Methionyl-Isoleucine; Methionyl-Phenylalanyl-Arginine; Methionyl-Tryptophanyl-Phenylalanine; Phenylalanyl-Asparaginyl-Methionine; Phenylalanyl-Aspartate; Phenylalanyl-Glutaminyl-Phenylalanine; Phenylalanyl-Leucine; Phenylalanyl-Leucyl-Aspartate; Phenylalanyl-Leucyl-Histidine; Phenylalanyl-Lysyl-Alanine; Phenylalanyl-Lysyl-Proline; Phenylalanyl-Phenylalanine; Phenylalanyl-Phenylalaninyl-Asparagine; Phenylalanyl-Phenylalaninyl-Threonine; Phenylalanyl-Prolyl-Arginine; Phenylalanyl-Seryl-Tryptophan; Phenylalanyl-Threonyl-Lysine; Phenylalanyl-Tryptophanyl-Leucine; Phenylalanyl-Tyrosine; Phenylalanyl-Tyrosinyl-Glutamine; Phenylalanyl-Tyrosinyl-Lysine; Prolyl-Arginyl-Aspartate; Prolyl-Arginyl-Cysteine; Prolyl-Asparaginyl-Cysteine; Prolyl-Cysteine; Prolyl-Glutaminyl-Proline; Prolyl-Glutamatsyl-Lysine; Prolyl-Histidine; Prolyl-Histidyl-Tyrosine; Prolyl-Leucyl-Arginine; Prolyl-Lysyl-Proline; Prolyl-Phenylalanine; Prolyl-Prolyl-Arginine; Prolyl-Prolyl-Proline; Prolyl-Tryptophanyl-Lysine; Prolyl-Tryptophanyl-Threonine; Prolyl-Valyl-Glutamine; Seryl-Arginyl-Alanine; Seryl-Arginyl-Tryptophan.
Boundary reactions, extracellular, closed by default: Seryl-Cysteinyl-Arginine; Seryl-Glycyl-Glutamate; Seryl-Lysyl-Histidine; Seryl-Phenylalanyl-Lysine; Seryl-Tryptophanyl-Histidine; Threonyl-Arginyl-Tyrosine; Threonyl-Asparaginyl-Tyrosine; Threonyl-Glutaminyl-Glutamate; Threonyl-Glutaminyl-Tyrosine; Threonyl-Histidinyl-Histidine; Threonyl-Isoleucyl-Arginine; Threonyl-Methionyl-Arginine; Threonyl-Phenylalanyl-Arginine; Threonyl-Seryl-Arginine; Threonyl-Threonyl-Arginine; Threonyl-Tyrosyl-Methionine; Tryptophanyl-Alanyl-Proline; Tryptophanyl-Arginyl-Alanine; Tryptophanyl-Aspartyl-Aspartate; Tryptophanyl-Glutaminyl-Glutamine; Tryptophanyl-Glutamyl-Glycine; Tryptophanyl-Glutamyl-Leucine; Tryptophanyl-Glutamyl-Proline; Tryptophanyl-Glutamyl-Tyrosine; Tryptophanyl-Glycyl-Valine; Tryptophanyl-Histidyl-Methionine; Tryptophanyl-Isoleucyl-Lysine; Tryptophanyl-Isoleucyl-Tryptophan; Tryptophanyl-Leucyl-Valine; Tryptophanyl-Lysine; Tryptophanyl-Methionyl-Arginine; Tryptophanyl-Methionyl-Valine; Tryptophanyl-Phenylalanine; Tryptophanyl-Prolyl-Glycine; Tryptophanyl-Prolyl-Leucine; Tryptophanyl-Prolyl-Valine; Tryptophanyl-Seryl-Tyrosine; Tryptophanyl-Threonyl-Glutamate; Tryptophanyl-Threonyl-Isoleucine; Tryptophanyl-Threonyl-Tyrosine; Tryptophanyl-Tyrosyl-Glutamine; Tryptophanyl-Tyrosyl-Tyrosine; Tryptophanyl-Valyl-Aspartate; Tyrosyl-Alanine; Tyrosyl-Alaninyl-Phenylalanine; Tyrosyl-Arginyl-Glutamate; Tyrosyl-Arginyl-Serine; Tyrosyl-Aspartyl-Arginine; Tyrosyl-Cysteinyl-Glycine; Tyrosyl-Cysteinyl-Threonine; Tyrosyl-Glutamate; Tyrosyl-Leucyl-Arginine; Tyrosyl-Phenylalanyl-Tyrosine; Tyrosyl-Threonine; Tyrosyl-Tryptophanyl-Phenylalanine; Tyrosyl-Tyrosine; Tyrosyl-Valyl-Methionine; Valyl-Arginyl-Glycine; Valyl-Histidyl-Asparagine; Valyl-Leucyl-Phenylalanine; Valyl-Lysyl-Tyrosine; Valyl-Phenylalanyl-Arginine; Valyl-Prolyl-Tryptophan; Valyl-Seryl-Arginine; Valyl-Tryptophanyl-Phenylalanine; Valyl-Tryptophanyl-Valine; Valyl-Valine; Tryptophanyl-Glycyl-Aspartate; Hexanoate (N-C6:0); core 4; glcnac-alpha-1,4-core 1; de-Fuc form of PA6 (wo peptide linkage); cis-aconitate; O-methylhippurate; glycogenin G4G4; 5beta-cholestane-3alpha,7alpha,26-triol; 7alpha,12alpha-dihydroxycholest-4-en-3-one; D-glucarate; maltohexaose; 2-methylbutyrylglycine; 3-methylcrotonoylglycine; N-Acetyl-Tyrosine; Vanil-Lactate; N-Acetylvanilalanine; 2-Hydroxy-3-Methyl-Valerate; 2-Methyl-3-Hydroxy-Butyrate; 3-Methyl-Glutaconate; 3-Methyl-Glutarate; Propionyl-Glycine; Mevalonate-Lactone; Tiglyl Glycine; Glutaconate; 3-Hydroxyisovaleric Acid; 5-Hydroxyhexanoic Acid; 7-Hydroxy-Octanoate; Ethylmalonic Acid; Hexanoyl-Glycine; Methyl-Succinate; Suberyl-Glycine; 7Z,10Z-Hexadecadienoic Acid; (Z,Z,Z)-7,10,13-Hexadecatrienoic Acid; Trans-Delta-2-Heptadecanoic Acid; Trans,Cis,Cis-2,11,14-Eicosatrienoic Acid; 5,8,11,14,17-Eicosapentenoic Acid; isobutyrylglycine; succinate semialdehyde; cholesterol-ester-palm; 15-deoxy-prostaglandin J2; tryptamine; N-methylsalsolinol; S-adenosylmethioninamine; apoB100; apoC1; apoC2; apoC3; 5-S-Cysteinyldopamine; 6,7-dihydroxy-1,2,3,4-tetrahydroisoquinoline; 1,2-dehydrosalsolinol; GD2; GD1a; 5-S-Cysteinylglycine Dopa; 5-S-cysteinyldopa; Galactosyl Glucosyl Ceramide; Ganglioside Gm1; GM1b; GD1b; GT1b; 3-Dehydrochenodeoxychollyc acid; 7oxo-3alpha-hydroxy-5beta-cholan-24-oic acid; 3-Dehydrocholic acid; 3oxo-7alpha,12alpha-Dihydroxy-5beta-cholan-24-oic acid; 3-dehydro-Deoxycholate; 3-dehydro-Lithocholate; Cholic acid-24glucuronide, CA-24G; Cholic acid 3-sulfate; Chenodeoxycholic acid-24glucuronide, CDCA-24G; Chenodeoxycholic acid-3glucuronide, CDCA-3G; Deoxycholic acid-24glucuronide, CDA-24G; Deoxycholic acid-3glucuronide, CDA-3G; Deoxycholic acid 3-sulfate; Glycocholic acid 3-sulfate; Glycochenodeoxycholic acid 3-sulfate; Glycodeoxycholic acid 3-sulfate; Glycoursodeoxycholic acid 3-sulfate; Hyocholic acid-24glucuronide, HCA-24G; Hyocholic acid-6glucuronide, HCA-6G; Hyodeoxycholic acid-24glucuronide, HDCA-24G; Hyodeoxycholic acid-6glucuronide, HDCA-6G; Hyocholic acid; gamma-Muricholate; Lithocholic acid-24glucuronide, CDCA-24G; Lithocholic acid-3glucuronide, CDCA-3G; Lithocholic acid 3-sulfate.
Boundary reactions, extracellular, closed by default: Taurocholic acid 3-sulfate; Taurochenodeoxycholic acid 3-sulfate; Taurodeoxycholic acid 3-sulfate; Taurohyocholic acid; N-(3alpha,6alpha,7alpha-Trihydroxy-5beta-cholan-24-oyl)taurine; Tauroursodeoxycholic acid 3-sulfate; 12-HT or M-VI, 12-hydroxy tacrolimus; 13,31-O-Didesmethyl-tacrolimus; 13-O-desmethyl tacrolimus, 13-DMT or M-I; 1,4-Dihydroxy-midazolam; 13,15-O-didesmethyl tacrolimus; 15,31-O-Didesmethyl-tacrolimus; 15-DMT or M-III, 15-O-desmethyl tacrolimus; 1-hydroxy S-ibuprofen; 1-hydroxy S-ibuprofen-glucuronide; 1'-OH-midazolam-glucuronide; 1'-OH-midazolam; 2-hydroxy-atorvastatin-acid / ortho-hydroxy-atorvastatin acid; 2-hydroxy-atorvastatin-acyl-glucuronide; 2-hydroxy-atorvastatin-lactone / ortho-hydroxy-atorvastatin lactone; 2-hydroxy-atorvastatin-lactone-glucuronide; 2-hydroxy-R-ibuprofen; 2-hydroxy-S-ibuprofen; 2-hydroxy S-ibuprofen-glucuronide; 31-DMT or M-II, 31-O-desmethyl tacrolimus; 3'-alpha,5'beta-dihydroxy-pravastatin / 3'-alpha5'beta6'beta-trihydroxy pravastatin; 3',5'-dihydrodiol-simvastatin-lactone form; 3-hydroxy R-ibuprofen; 3-hydroxy S-ibuprofen; 3-hydroxy S-ibuprofen-glucuronide; 3''-hydroxy-lovastatin acid form; 3'-hydroxy-simvastatin-acid form; 3-alpha-iso-pravastatin; 3-hydroxy-acetaminophen; 4-beta-OH-gliclazide; 4-hydroxy-atorvastatin-acid / para-hydroxy-atorvastatin acid; 4-hydroxy-atorvastatin-lactone / para-hydroxy-atorvastatin lactone; 4-OH-midazolam-glucuronide; 4-OH-midazolam; 3-keto-5,6,-dihydroxy-pravastatin; 5,6-epoxy-3-alpha-iso-pravastatin; 5-hydroxy-fluvastatin; 5-hydroxy-fluvastatin-glucuronide; 6-alpha-OH-gliclazide; 6-beta-OH-gliclazide; 6-beta-OH-gliclazide-glucuronide; 6'-beta-carboxy-simvastatin-acid form; 6-epipravastatin; 6'-beta-hydroxy-methyl-simvastatin-acid form; 6'-beta-hydroxy simvastatin acid; 6-hydroxy-fluvastatin; 6-hydroxy-fluvastatin-glucuronide; 7-alpha-OH-gliclazide; 7-beta-OH-gliclazide; 7-beta-OH-gliclazide-glucuronide; 7-hydroxy-3-alpha-iso-pravastatin; acetaminophen/paracetamol; Acetaminophen glucuronide; acetaminophen-glutathione-conjugate; AM19 (cyclosporine); AM1A4N (cyclosporine); AM1Ac (cyclosporine); AM1A (cyclosporine); AM1AL (cyclosporine); AM1c4N9 (cyclosporine); AM1c9 (cyclosporine); AM1c (cyclosporine); AM1c-glucuronide (cyclosporine); AM1 (cyclosporine); AM4N9 (cyclosporine); AM4N (cyclosporine); AM9 (cyclosporine); atorvastatin-acid; atorvastatin-lactone; R-carboxy ibuprofen; S-carboxy ibuprofen; S-carboxy ibuprofen glucuronide; carboxy-gliclazide; cerivastatin; cerivastatin-M1; cerivastatin-M23; cerivastatin-M24; cyclosporine; cyclosporine-sulphate; cysteine-conjugate-acetaminophen; deoxy-fluvastatin-dinor; N-desisopropyl-fluvastatin; dehydro-gliclazide; 31-O-Desmethyl,19-Hydroxy,37, 39-Epoxy-tacrolimus; fluvastatin; des-isopropyl-dihydro-fluvastatin-tetranor; des-isopropyl-dihydro-fluvastatin-tetranor-glucuronide; glucuronide-conjugate of 3-methoxy-acetaminophen; Gliclazide; glucuronide-thiomethyl-acetaminophen conjugate; ibuprofen acyl glucuronide; Losartan-E3174/ losartan-M6; Losartan; Losartan-N1-glucuronide; Losartan-M1; Losartan-M2; Losartan-M4 (glucuronide derivative); Losartan-M5; Losartan-N2-glucuronide / Losartan-M7; Midazolam; Midazolam-glucuronide; acetaminophen-mercapturate-conjugate/N-acetyl-cysteine-acetaminophen; Methyl-hydroxy-gliclazide; N-desmethyl-rosuvastatin; acid metabolite of nifedipine; lactone form of nifedipine; Nitropyridine metabolite of nifedipine; hydroxy metabolite of nifedipine; oxypurinol-1-riboside; oxypurinol-7-riboside; des-isoproylpropionic-acid-fluvastatin; pitavastatin; pitavastatin-lactone; pitavastatin-M3; pravastatin glucuronide; rosuvastatin; rosuvastatin-5S-lactone; sulphate-conjugate-3-methoxy-acetaminophen; simvastatin lactone form; simvastatin dihydroxy acid form; sulphate-conjugate of thiomethyl-acetaminophen; sulphate-conjugate-acetaminophen; Tacrolimus; taurine conjugate of S-ibuprofen; threo-isomer of fluvastain; trans-lactone-fluvastatin; Torasemide; Torasemide-M1; Torasemide-M3; Torasemide-M5; triol metabolite of pravastatin; thiomethyl-sulphoxide-acetaminophen-glucuronide; thiomethyl-sulphoxide-acetaminophen-sulphate; 1-alpha,25-dihydroxyvitamin D2; 1,2-diacylglycerol-chylomicron pool; 1,2-diacylglycerol-VLDL pool; fatty acid-uptake pool; (13Z)-octadecenoic acid; (7Z)-octadecenoic acid; (7Z)-tetradecenoic acid; 7-palmitoleic acid; 9-heptadecylenic acid; carbonate; 20-hydroxy-arachidonate; xenobiotics; 1,2-diacylglycerol-LD-PC pool.
Boundary reactions, extracellular, closed by default: N-formyl-L-glutamate; dehydrocholic acid; omega-muricholic acid; taurohyocholic acid; glycohyocholic acid; glycohyodeoxycholic acid; glycodehydrocholic acid; hyocholic acid; tauro-omega-muricholic acid; taurodehydrocholic acid; tauro-hyodeoxycholic acid.
Boundary reactions, extracellular, both ways: 4-(n-nitrosomethylamino)-1-(3-pyridyl)-1-butanone; TAG-extraction; propanoate; butyrate; valeric acid; hexanoic acid; octanoic acid; nonanoic acid; decanoic acid; glucose; linoleate; linolenate; phytanic acid; histidine; isoleucine; leucine; lysine; methionine; phenylalanine; threonine; tryptophan; valine; H2O; O2; chylomicron remnant; VLDL remnant; LDL remnant; CO2; alanine; asparagine; glutamine; tyrosine; cysteine; arginine; glycine; proline; serine; aspartate; glutamate; Pi; NH3; sulfate; urate; Fe2+; HCO3-; H+; choline; ethanolamine; glycerol; acetate; ornithine; sulfite; methylimidazoleacetic acid; 4-aminobutyrate; dopamine; noradrenaline; 5-hydroxy-L-tryptophan; adrenaline; Fe3+; D-aspartate; D-alanine; ethanol; 5-formyl-THF; H2S; 1-methylnicotinamide; thiamin-P; biotin; biocytin; keratan sulfate I; keratan sulfate I, degradation product 1; keratan sulfate II (core 2-linked); keratan sulfate II (core 4-linked); chondroitin sulfate C (GalNAc6S-GlcA) proteoglycan; chondroitin sulfate D (GlcNAc6S-GlcA2S) proteoglycan; hyaluronate; de-Fuc form of PA6; PA6; n2m2nmasn; estradiol-17beta 3-glucuronide; sarcosine; acetoacetate; pyruvate; (R)-3-hydroxybutanoate; L-lactate; D-lactate; mannose; xylitol; fructose; galactose; ADP-ribose; nicotinate; riboflavin; pyridoxine; pantothenate; folate; retinol; nitrite; chloride; alpha-tocopherol; alpha-tocotrienol; gamma-tocopherol; ITP; dITP; ascorbate; thiamin; hydrogen-cyanide; homoserine; leukotriene F4; oxalate; lipoic acid; glucosamine; selenate; 2-acetyl-1-alkyl-sn-glycero-3-phosphocholine; citrulline; D-xylose; glycophosphatidylinositol-(GPI)-anchored-protein-precursor; 13-cis-retinoyl-glucuronide; 24R,25-dihyoxyvitamin D2; 25-hydroxyvitamin D2; calcidiol; 2-hydroxybutyrate; 2-methylcitrate; 3,4-dihydroxyphenylethyleneglycol; L-dopa; cGMP; L-3-amino-isobutanoate; D-3-amino-isobutanoate; 4-hydroxy-debrisoquine; 4-hydroxyphenylacetate; isocaproic-aldehyde; 4-pyridoxate; 5-alpha-dihydrotestosterone; 5alpha-dihydrotestosterone-glucuronide; 5alpha-dihydrotestosterone-sulfate; pentaglutamyl-folate(DHF); 5-hydroxy-omeprazole; 5-methyl-THF; hexaglutamyl-folate(DHF); heptaglutamyl-folate(DHF); L-arabitol; acetaldehyde; acetone; type III A glycolipid; type IIIAb; adenine; adenosine; ADP; ADP-ribose-2-phosphate; etiocholan-3alpha-ol-17-one 3-glucuronide; 1-alkyl-2-lysoglycerol-3-phosphocholine.
Boundary reactions, extracellular, both ways: AKG; beta-alanine; aldosterone; AMP; androsterone; androsterone-glucuronide; 20alpha-hydroxy-4-pregnen-3-one; aquacob(III)alamin; L-arabinose; bilirubin-bisglucuronoside; bilirubin; cAMP; beta-carotene; (-)-trans-carveol; cys-gly; cholate; glycocholate; taurocholate; glycochenodeoxycholate; taurochenodeoxycholate; cholesterol; citrate; CO; creatine; cytosine; L-carnitine; cortisol; corticosterone; cytidine; deoxycytidine; debrisoquin; dehydroascorbic acid; dehydroepiandrosterone sulfate; dihydrofolate; deoxyinosine; dopamine-3-O-sulfate; deoxyuridine; estradiol-17beta; 16-glucuronide-estriol; estrone-glucuronide; estrone 3-sulfate; formate; IV3NeuAc,III3Fuc-nLc4Cer; IV3Neu5Ac,III4Fuc-Lc4Cer; fucfucfucgalacglc13galacglcgal14acglcgalgluside heparan sulfate; 6-deoxy-L-galactose; gal-glcnac-gal-globoside; galgalfucfucgalacglcgalacglcgal14acglcgalgluside heparan sulfate; galgalgalthcrm heparan sulfate; globoside; GD1beta; (5-L-glutamyl)-L-amino acid; GDP; betaine; glycerate; GMP; GQ1b; GQ1balpha; guanosine; GSSG; GSH; GTP; H2O2; hypoxanthine; IMP; inositol; inosine; cystine; leukotriene B4; leukotriene C4; LTD4; leukotriene E4; limonene; maltose; methanol; L-metanephrine; methylglyoxal; NAD+; NADP+; nicotinamide; NO; norepinephrine sulfate; O2-; 9-O-acetylated-GD3; 9-O-acetylated-GT3; omeprazole; [protein]-L-lysine; phenylacetylglutamine; progesterone; prostaglandin D2; prostaglandin E1; prostaglandin E2; prostaglandin F2alpha; pyridoxamine; pyridoxal; ribitol; retinoate; retinoyl-glucuronide; ribose; (S)-3-sulfolactate; sphinganine-1-phosphate; sphingosine-1-phosphate; serotonin; succinate; sucrose; D-tagatose; taurine; thiocyanate; THF; thymine; thymidine; thyroxine; triiodothyronine; testosterone; testosterone glucuronide; thiosulfate; thromboxane A2; UDP; UMP; uracil; urea; uridine; UTP; vitamin D2; vitamin D3; galactosylglycerol; XTP; estriol; etiocholanolone; D-ornithine; D-arginine; ADP-glucose; ADP-mannose; creatinine; glucose-1,6-bisphosphate; L-iduronic acid; D-glucitol; G00032; G00086; orotate; pyridoxal-phosphate; xanthurenate; homovanillate; G00040; G00079; coproporphyrin I; coproporphyrin III; gpi_sig; dgpi_prot heparan sulfate; dem2emgacpail_prot heparan sulfate.
Boundary reactions, extracellular, both ways: 3-deoxy-D-glycero-D-galacto-2-nonulosonic acid; mem2emgacpail_prot heparan sulfate; m3gacpail_prot heparan sulfate; spermine; glycogen; adrenic acid; eicosanoate; arachidonate; ATP; DPA; DHA; 1,2-diacylglycerol-LD-TAG pool; dihomo-gamma-linolenate; omega-3-arachidonic acid; elaidate; Leb Glycolipid; (S)-Glycerate; palmitate; palmitolate; cerotic acid; histamine; margaric acid; lignocerate; gamma-linolenate; 2-lysolecithin pool; nervonic acid; stearate; oleate; PC-LD pool; PE-LD pool; PG-CL pool; Phytanate; PS-LD pool; pentadecylic acid; retinyl-ester; stearidonic acid; TAG-VLDL pool; (9Z,12Z,15Z,18Z,21Z)-TPA; (9Z,12Z,15Z,18Z)-TTA; EPA; myristic acid; cis-vaccenic acid; cholesterol-ester pool; 4-aminobutanal; CTP; dGMP; dGTP; glycerone; DHAP; FAD; formaldehyde; glucose-1-phosphate; 3-keto-beta-D-galactose; lactose-6-phosphate; 3-ketolactose; uroporphyrinogen I; coproporphyrinogen I; GM1; PRPP; UDP-glucose; CDP; MAM00186s; chitobiose; Chenodeoxycholate; taurolithocholate; glycolithocholate; tauroursodeoxycholate; glycoursodeoxycholate; sulfochenodeoxycholate; lithocholate; ursodeoxycholate; sulfoglycolithocholate; sulfotaurolithocholate; prostaglandin A1; prostaglandin A2; prostaglandin B2; prostaglandin E3; prostaglandin F1alpha; hypothiocyanite; Cyanosulfurous Acid Anion; Cyanate; 2,3-cyclic-UMP; 3-UMP; hypochlorite; nitryl-chloride; gamma-CEHC-glucuronide; gamma-carboxyethyl-hydroxychroman; ceramide pool; hepoxilin A3; 3-Hydroxy Butyryl Carnitine; 3-Hydroxydodecanoylcarnitine; 3-Hydroxydecanoylcarnitine; 3-Hydroxyhexadecenoylcarnitine; 3-Hydroxyhexadecanoylcarnitine; 3-Hydroxy-Isovaleryl Carnitine; 3-Hydroxyoctadecadienoylcarnitine; 3-Hydroxyoctadecanoyl Carnitine; 3-Hydroxy-Tetradecanoyl Carnitine; 3-Hydroxy Tetradecenoyl-7-Carnitine; 3-Hydroxy Trans7,10-Hexadecadienoyl Carnitine; 3-Hydroxy Trans5,8Tetradecadienoyl Carnitine; Decanoyl Carnitine; Sebacoyl Carnitine; Dodecanedioyl Carnitine; Hexadecanedioic Acid Mono-L-Carnitine Ester; O-butanoylcarnitine; Succinyl Carnitine; Tiglyl Carnitine; Glutaryl Carnitine; Hexanoyl Carnitine; Adipoyl Carnitine; L-octanoylcarnitine; Suberyl Carnitine; cis-erucic acid; behenic acid; Docosanedioicacid; Isovaleryl Carnitine; trans-4-hydroxy-L-proline; D-alanyl-D-alanine; carnosine; 3alpha,12alpha-dihydroxy-5beta-cholanate; Glycyl-Glycine; Glycylsarcosine; Leucyl-Glycine; Leucylleucine; taurodeoxycholate; FMN; ubiquinone; ubiquinol; 4-hydroxyphenylpyruvate; 3-methyl-2-oxobutyrate; 2-oxo-3-methylvalerate; 4-methyl-2-oxopentanoate; 5-oxoproline; SAH; anthranilate; 2-phospho-D-glycerate; 5-hydroxyindoleacetate; phosphocholine; L-cystathionine; dimethylglycine; ethanolamine-phosphate; sn-glycerol-3-PC; glyceraldehyde; guanidinoacetate; homocysteine; isocitrate; 4-hydroxy-2-quinolinecarboxylic acid; L-2-aminoadipate; kynurenine.
Boundary reactions, extracellular, both ways: PEP; quinolinate; xanthosine; 3-phospho-D-glycerate; 3-hydroxyanthranilate; UDP-glucuronate; 3-hydroxy-L-kynurenine; sn-glycerol-3-phosphate; argininosuccinate; O-acetylcarnitine; O-propanoylcarnitine; octadecenoylcarnitine(5); stearoylcarnitine; L-palmitoylcarnitine; 8,9-EET; 12(S)-HPETE; 15(S)-HPETE; 15-Keto-Prostaglandin F2A; 4-hydroxyphenyllactate; 3-hydroxyisobutyrate; hydracrylate; 3-(3-Hydroxy-Phenyl)Propionate Hydroxy Derivative Glucuronide; 3-Methylhistidine; 4-acetamidobutanoate; gamma-butyrobetaine; 5,6-Dihydrouracil; provitamin D3; Acetyl-Glycine; N-acetylornithine; Adipic Acid; SAM; (S)-2-aminobutanoate; 13(S)-HPODE; 5(S)-HETE; prostaglandin J2; lipoxin A4; anandamide; 5,6-EET; 11,12-EET; 14,15-EET; 9(10)-EpOME; 12(13)-EpOME; 6-oxo-prostaglandin F1alpha; beta-hydroxy-beta-methylbutyrate; 3-O-methyldopa; 6-trans-LTB4; 15(S)-HETrE; 15-deoxy-PGD2; androsterone sulfate; 15(S)-HEPE; leukotriene B5; 14,15-DiHETE; cortisone; Dodecanedioic Acid; (9E)-octadecenoylcarnitine; methylmalonate; Hexadecanediocacid; homogentisate; Homocitrulline; hexanoyl-CoA; linoleic-carnitine; L-pipecolate; (R)-mevalonate; inositol-1-phosphate; L-hydroxylysine; Sebacicacid; Suberic Acid; N6,N6,N6-trimethyl-L-lysine; tetradecenoylcarnitine(5); thromboxane B2; urocanate; 1-Vaccenoyl-Cholesterol, Cholesterol-Ester (18:1, Delta 11); 1-Linoleoyl-Cholesterol, Cholesterol-Ester (18:2, Delta 9, 12); 1-Gamma-Linolenoyl-Cholesterol, Cholesterol-Ester (18:3, Delta 6, 9, 12); Cholesteryl Arachidonate, Cholesterol-Ester (20:4, Delta 5,8,11,14); 1-Timnodnoyl-Cholesterol, Cholesterol-Ester (20:5, Delta 5,8,11,14,17); Cholesteryl Docosahexanoate, Cholesterol-Ester (22:6, Delta 4,7,10,13,16,19); 3-(3-Hydroxy-Phenyl)Propionate; 3-methoxytyramine; 5-aminolevulinate; D-Arabitol; allantoin; cis-gondoic acid; lauric acid; glycolate; phenylacetate; 3-phosphoserine; hippurate; benzoate; normetanephrine; 16alpha-hydroxyestrone; retinal; maltotetraose; L-Prolinylglycine; dihydrobiopterin; tetrahydrobiopterin; Tryptophanyl-Glycyl-Leucine; Tryptophanyl-Glycyl-Phenylalanine; SM pool; L-Homocystine; F1alpha; N-acetylgalactosamine; N-acetylneuraminate; creatine-phosphate; azelaic acid; 3alpha,7alpha-dihydroxy-5beta-cholestanate; 3alpha,7alpha,12alpha-trihydroxy-5beta-cholestanate; 7alpha-hydroxycholest-4-en-3-one; 7-Ketolithocholate; 2-oxobutyrate; D-gluconic acid; fumarate; Glycylleucine; Glycyl-Phenylalanine; Glycylproline; malate; PPi; indoleacetate; NH4+; galactitol; glucuronate; putrescine; spermidine; xanthine; 4-hydroxybenzoate; 3,4-dihydroxyphenylacetate; phenylpyruvate; tyramine; 2-hydroxyphenylacetate; lanosterol; vanillylmandelate; glyoxalate; isovalerylglycine; Succinylacetone; 2-Hydroxy-Isovalerate; 2-Methyl-3-Hydroxy-Valerate; 3-Hydroxy-3-Methyl-Glutarate; 3-Hydroxy-Glutarate; 3-Hydroxy-Adipate; 3-Hydroxy-Sebacic Acid; 3-Hydoxy-Suberic Acid; 4-Hydroxy-Butyrate; N-acetyl-L-cysteine; 4-coumarate; 15(R)-HEPE; ecgonine-methyl ester; 12-hydroxy-arachidonate; 18-hydroxy-arachidonate; squalene; 5-guanidino-2-oxopentanoate.
Boundary reactions, extracellular, both ways: 4-androstene-3,17-dione; dehydroepiandrosterone; 16alpha-hydroxydehydroepiandrosterone; 5alpha-androstane-3,17-dione; 5alpha-androstane-3alpha,17beta-diol; estrone; 2-hydroxyestrone; 2-hydroxyestradiol-17beta; 2-methoxyestrone; 2-methoxyestradiol-17beta; 21-hydroxyallopregnanolone; 11-deoxycortisol; 11-deoxycorticosterone; pregnenolone; allopregnanolone; 17alpha-hydroxyprogesterone; 17alpha-hydroxypregnenolone; 5alpha-pregnane-3,20-dione; pregnenolone sulfate; 17alpha-hydroxypregnenolone sulfate; 24-hydroxycholesterol; 26-hydroxycholesterol; 25-hydroxycholesterol; desmosterol; cholesterol-sulfate; 3-iodo-L-tyrosine; 3,5-diiodo-L-tyrosine; 13-cis-retinoate; 9-cis-retinoate; 2,5-dihydroxybenzoate; 3,4-dihydroxymandelate; formyl-N-acetyl-5-methoxykynurenamine; peroxynitrite; (18R)-HEPE; 5(S)-HEPE; 5,15-DiHETE; 11-dehydro-thromboxane B2; 4-hydroxy-2-nonenal; homocysteine-thiolactone; gamma-glutamyl-cysteine; N8-acetylspermidine; 5-methoxytryptophol; melatonin; 6-hydroxymelatonin; picolinic acid; salsolinol; uroporphyrin I; N-methylhistamine; porphobilinogen; 1,3-diaminopropane; methylamine; propane-1,2-diol; L-xylulose; D-xylulose; malonic-dialdehyde; sphingosine; hexadecenoylcarnitine(9); imidazole-4-acetate; 5-hydroxytryptophol; 5,10-methylene-THF; protoporphyrin; aminoacetone; quinonoid dihydrobiopterin; sphinganine; selenomethionine; N1-acetylspermidine; calcitriol; pristanic acid; 12,13-hydroxyoctadec-9(z)-enoate; 9,10-hydroxyoctadec-12(Z)-enoate; fructose-1,6-bisphosphate; cocaine; 5-amino-2-oxopentanoic acid; apoE; Dopamine 4-O-Sulphate; Dopamine-4-O-Glucuronide; Dopamine-3-O-Glucuronide; 4-S-Glutathionyl-5,6-Dihydroxyindoline; 5-S-glutathionyl-dopamine; GD3; glucosylceramide pool; GM3; CMP-N-acetylneuraminate; 3,4-Dihydroxyphenylethanol; PI pool; 12(S)-HHT; 5-S-glutathionyl-L-dopa; GA1; NADH; Ursodeoxycholic acid 3-sulfate; 3'-S-hydroxy-pravastatin; 3'-S-hydroxy-pravastatin-tetranor; 6'-beta-hydroxy-lovastatin lactone form; 6'-exomethylene-lovastatin-acid form; 6'-exomethylene-lovastatin lactone form; allopurinol; desacyl dehydro-pravastatin; ibuprofen-R; ibuprofen-S; 3'-hydroxy-iso-delta-4',5'-hydroxy acid form of lovastatin; lovastatin lactone form; oxypurinol; pravastatin; 2-arachidonoylglycerol; TAG-chylomicron pool; fatty acid-chylomicron pool; 1-acylglycerol-chylomicron pool; fatty acid-VLDL pool; 1-acylglycerol-VLDL pool; (10Z)-heptadecenoic acid; (11Z,14Z)-eicosadienoic acid; (11Z,14Z,17Z)-eicosatrienoic acid; (13Z)-eicosenoic acid; (13Z,16Z)-docosadienoic acid; 10,13,16,19-docosatetraenoic acid; 10,13,16-docosatriynoic acid; 12,15,18,21-tetracosatetraenoic acid; 13,16,19-docosatrienoic acid; 8,11-eicosadienoic acid; 9-eicosenoic acid; cis-cetoleic acid; henicosanoic acid; mead acid; nonadecylic acid; physeteric acid; tricosanoic acid; tridecylic acid; ximenic acid; bile-PC pool; retinyl palmitate; biomass; chenodiol; LacCer pool; steroids; arachidonate derivatives.